Sphingolipid metabolism in Levilactobacillus brevis
Subsystem of Lactobacillus brevis strain SRCM101106 (Tjmoutinho/Lactobacillus), a genome-scale metabolic model of Levilactobacillus brevis. It holds 4 reactions and 4 genes.
The model file names no subsystems; reactions are grouped by the subsystem or pathway that their identifiers have in BiGG, VMH, KEGG or MetaCyc, so a group may be only a fragment of its pathway.

- H2O + LacCer ⇌ Galactose + Glucocerebroside in the cytosol. beta-D-Galactosyl-1,4-beta-D-glucosylceramide galactohydrolase (EC 3.2.1.23), encoded by 1580_._127_._peg_._2205.
- H2O + LacCer ⇌ beta D-Galactose + Glucocerebroside in the cytosol. beta-D-Galactosyl-1,4-beta-D-glucosylceramide galactohydrolase (EC 3.2.1.23), encoded by 1580_._127_._peg_._2205.
- H2O + Sphingomyelin ⇌ H+ + Ceramide + Phosphocholine in the cytosol. Sphingomyelin cholinephosphohydrolase (EC 3.1.4.12), encoded by 1580_._127_._peg_._186.
- Neu5Ac + Cerebroside ⇌ H2O + GM4 in the cytosol. Acylneuraminyl hydrolase (EC 3.2.1.18), encoded by 1580_._127_._peg_._1993 or 1580_._127_._peg_._2207.

Genes: 1580_._127_._peg_._2205, 1580_._127_._peg_._186, 1580_._127_._peg_._1993, 1580_._127_._peg_._2207